Pan_Lac_Representatives-Multi (Chrats-Melkonian/mi_cheese): MetaDraft reactions bigg1-eco (part 2 of 3)
Organism: an organism or community that the file does not name
431 reactions and 264 genes.

reaction | equation | compartment | EC | gene rule | PMID
NDPK8: nucleoside-diphosphate kinase (ATP:dADP) | ATP [C_c] + dADP [cytosol] <-> ADP [C_c] + dATP [cytosol] | several | 2.7.4.6 | unknown gene or OG4362_CHCC3053_02519 | -
ACNAMt2pp: N-acetylneuraminate proton symport (periplasm) | N-Acetylneuraminate [periplasm] + H+ [periplasm] -> N-Acetylneuraminate [cytosol] + H+ [C_c] | several | - | OG1863_CHCC7249_02356 | -
ACNML: N-Acetylneuraminate lyase | N-Acetylneuraminate -> Pyruvate + N-Acetyl-D-mannosamine | cytosol | 4.1.3.3 | OG5741_CHCC3053_05714 | -
AMANK: N-acetyl-D-mannosamine kinase | N-Acetyl-D-mannosamine [cytosol] + ATP [C_c] -> ADP [C_c] + H+ [C_c] + N-Acetyl-D-mannosamine 6-phosphate [cytosol] | several | 2.7.1.60 | OG244_CHCC11562_00876 | -
AMANAPEr: N-acetylmannosamine 6-phosphate epimerase | N-Acetyl-D-mannosamine 6-phosphate <-> N-Acetyl-D-glucosamine 6-phosphate | cytosol | 5.1.3.9 | OG1317_CHCC7249_02348 | -
PGP160abcpp: phosphatidylglycerophosphate transport via ABC system (n-C16:0, periplasm) | H2O [C_c] + Phosphatidylglycerophosphate (dihexadecanoyl, n-C16:0) [cytosol] + ATP [C_c] -> H+ [C_c] + Phosphate [cytosol] + ADP [C_c] + Phosphatidylglycerophosphate (dihexadecanoyl, n-C16:0) [periplasm] | several | - | OG4961_CHCC3053_01297 | -
ICHORT: isochorismatase | H2O [C_c] + Isochorismate [cytosol] -> Pyruvate [cytosol] + 2,3-Dihydro-2,3-dihydroxybenzoate [cytosol] | several | 3.3.2.1 | OG1192_CHCC13371_01154 | -
FRUK: fructose-1-phosphate kinase | D-Fructose 1-phosphate + ATP -> ADP + H+ + D-Fructose 1,6-bisphosphate | C_c | 2.7.1.56 | OG5704_CHCC3053_05775 | -
PRASCSi: phosphoribosylaminoimidazolesuccinocarboxamide synthase | 5-amino-1-(5-phospho-D-ribosyl)imidazole-4-carboxylate [cytosol] + L-Aspartate [C_c] + ATP [C_c] -> (S)-2-[5-Amino-1-(5-phospho-D-ribosyl)imidazole-4-carboxamido]succinate [cytosol] + Phosphate [cytosol] + ADP [C_c] + H+ [C_c] | several | 6.3.2.6 | OG291_CHCC3053_01168 | -
MANPGH: _2-O-alpha-mannosyl-6-phosphate-D-glycerate hydrolase | H2O [C_c] + 2(alpha-D-Mannosyl-6-phosphate)-D-glycerate [cytosol] -> D-Mannose 6-phosphate [C_c] + (R)-Glycerate [cytosol] | several | 3.2.1.170 | OG2644_NP_267654.1 | -
GLYCK2: glycerate kinase | ATP [C_c] + (R)-Glycerate [cytosol] -> ADP [C_c] + D-Glycerate 2-phosphate [cytosol] + H+ [C_c] | several | 2.7.1.165, 2.7.1.31 | OG1400_CHCC6086_01676 | -
ENO: enolase | D-Glycerate 2-phosphate [cytosol] <-> H2O [C_c] + Phosphoenolpyruvate [cytosol] | several | 4.2.1.11 | OG32_CHCC3053_05403 | -
SUCptspp: sucrose transport via PEP:Pyr  (periplasm) | Phosphoenolpyruvate [cytosol] + Sucrose [periplasm] -> Pyruvate [cytosol] + Sucrose 6-phosphate [C_c] | several | - | OG4093_CHCC11562_00696 and unknown gene | -
TREptspp: trehalose transport via PEP:Pyr PTS (periplasm) | Trehalose [periplasm] + Phosphoenolpyruvate [cytosol] -> Pyruvate [cytosol] + alpha,alpha'-Trehalose 6-phosphate [cytosol] | several | 2.7.1.69 | OG4093_CHCC11562_00696 and unknown gene | -
DHAPT: Dihydroxyacetone phosphotransferase | Phosphoenolpyruvate [cytosol] + Dihydroxyacetone [C_c] -> Pyruvate [cytosol] + Dihydroxyacetone phosphate [cytosol] | several | 2.7.1.121 | unknown gene and OG1193_CHCC4421_01005 and OG1292_NP_266404.2 | -
ASCBptspp: L-ascorbate transport via PEP:Pyr PTS (periplasm) | L-Ascorbate [periplasm] + Phosphoenolpyruvate [cytosol] -> Pyruvate [cytosol] + L-ascorbate-6-phosphate [cytosol] | several | - | OG5951_CHCC12076_01265 and unknown gene and OG1860_CHCC7249_01597 | -
ACGAptspp: N-Acetyl-D-glucosamine transport via PEP:Pyr PTS  (periplasm) | Phosphoenolpyruvate [cytosol] + N-Acetyl-D-glucosamine [periplasm] -> Pyruvate [cytosol] + N-Acetyl-D-glucosamine 6-phosphate [cytosol] | several | - | (OG4093_CHCC11562_00696 and unknown genes and OG4933_CHCC3053_03867) | -
ACMUMptspp: N-acetylmuramate transport via PEP:Pyr PTS (periplasm) | Phosphoenolpyruvate [cytosol] + N-Acetylmuramate [periplasm] -> N-acetylmuramate 6-phosphate [cytosol] + Pyruvate [cytosol] | several | - | OG4093_CHCC11562_00696 and unknown gene | -
PYK: pyruvate kinase | Phosphoenolpyruvate [cytosol] + H+ [C_c] + ADP [C_c] -> Pyruvate [cytosol] + ATP [C_c] | several | 2.7.1.40 | unknown gene or OG5002_CHCC3053_05610 | -
PSCVT: _3-phosphoshikimate 1-carboxyvinyltransferase | Phosphoenolpyruvate + Shikimate 5-phosphate <-> 5-O-(1-Carboxyvinyl)-3-phosphoshikimate + Phosphate | cytosol | 2.5.1.19 | OG495_CHCC7249_00241 | -
CHORS: chorismate synthase | 5-O-(1-Carboxyvinyl)-3-phosphoshikimate -> chorismate + Phosphate | cytosol | 4.2.3.5 | OG536_CHCC3370_02011 | -
CHORM: chorismate mutase | chorismate -> Prephenate | cytosol | 5.4.99.5 | unknown gene or OG673_CHCC11547_01767 | -
PPNDH: prephenate dehydratase | H+ [C_c] + Prephenate [cytosol] -> H2O [C_c] + CO2 [cytosol] + Phenylpyruvate [C_c] | several | 4.2.1.51, 4.2.1.91 | OG673_CHCC11547_01767 | -
DDPA: _3-deoxy-D-arabino-heptulosonate 7-phosphate synthetase | D-Erythrose 4-phosphate [cytosol] + H2O [C_c] + Phosphoenolpyruvate [cytosol] -> 2-Dehydro-3-deoxy-D-arabino-heptonate 7-phosphate [cytosol] + Phosphate [cytosol] | several | 2.5.1.54 | unknown gene or OG73_CHCC4433_00430 | -
DHQS: _3-dehydroquinate synthase | 2-Dehydro-3-deoxy-D-arabino-heptonate 7-phosphate -> Phosphate + 3-Dehydroquinate | cytosol | 4.2.3.4 | OG72_CHCC6052_01571 | -
DHQTi: _3-dehydroquinate dehydratase, irreversible | 3-Dehydroquinate [cytosol] -> H2O [C_c] + 3-Dehydroshikimate [cytosol] | several | 4.2.1.10 | OG767_CHCC13371_02236 | -
SHK3Dr: shikimate dehydrogenase | Nicotinamide adenine dinucleotide phosphate - reduced [cytosol] + H+ [C_c] + 3-Dehydroshikimate [cytosol] <-> Nicotinamide adenine dinucleotide phosphate [cytosol] + Shikimate [cytosol] | several | 1.1.1.25, 1.1.1.282 | unknown gene or OG75_CHCC12087_01896 | -
SHKK: shikimate kinase | ATP [C_c] + Shikimate [cytosol] -> ADP [C_c] + H+ [C_c] + Shikimate 5-phosphate [cytosol] | several | 2.7.1.71 | OG889_CHCC7249_00240 or unknown gene | -
MALTptspp: maltose transport via PEP:Pyr PTS (periplasm) | Phosphoenolpyruvate [cytosol] + Maltose [periplasm] -> Maltose 6'-phosphate [cytosol] + Pyruvate [cytosol] | several | - | OG4093_CHCC11562_00696 and unknown gene | -
GLCptspp: D-glucose transport via PEP:Pyr PTS (periplasm) | D-Glucose [periplasm] + Phosphoenolpyruvate [cytosol] -> D-Glucose 6-phosphate [C_c] + Pyruvate [cytosol] | several | - | (OG4093_CHCC11562_00696 and unknown genes or (OG4093_CHCC11562_00696 and unknown gene) | -
PGMT: phosphoglucomutase | D-Glucose 1-phosphate [cytosol] <-> D-Glucose 6-phosphate [C_c] | several | 5.4.2.2, 5.4.2.5, 5.4.2.8 | OG5011_CHCC3053_05419 or unknown gene | -
G6PP: glucose-6-phosphate phosphatase | D-Glucose 6-phosphate [C_c] + H2O [C_c] -> D-Glucose [C_c] + Phosphate [cytosol] | several | 3.1.3.58, 3.1.3.9 | OG5948_CHCC3053_02353 | -
G6PDH2r: glucose 6-phosphate dehydrogenase | D-Glucose 6-phosphate [C_c] + Nicotinamide adenine dinucleotide phosphate [cytosol] <-> Nicotinamide adenine dinucleotide phosphate - reduced [cytosol] + H+ [C_c] + 6-phospho-D-glucono-1,5-lactone [cytosol] | several | 1.1.1.363, 1.1.1.49 | OG162_CHCC12088_01482 | -
PGL: _6-phosphogluconolactonase | H2O [C_c] + 6-phospho-D-glucono-1,5-lactone [cytosol] -> H+ [C_c] + 6-Phospho-D-gluconate [C_c] | several | 3.1.1.31 | OG578_CHCC3053_06370 | -
GND: phosphogluconate dehydrogenase | Nicotinamide adenine dinucleotide phosphate [cytosol] + 6-Phospho-D-gluconate [C_c] -> CO2 [cytosol] + Nicotinamide adenine dinucleotide phosphate - reduced [cytosol] + D-Ribulose 5-phosphate [cytosol] | several | 1.1.1.351, 1.1.1.44 | OG170_CHCC11562_00501 | -
PGM: phosphoglycerate mutase | D-Glycerate 2-phosphate <-> 3-Phospho-D-glycerate | cytosol | 5.4.2.1, 5.4.2.11, 5.4.2.12 | unknown gene or OG6329_CHCC3053_05530 or OG758_CHCC11877_00313 | -
PGCD: phosphoglycerate dehydrogenase | Nicotinamide adenine dinucleotide [cytosol] + 3-Phospho-D-glycerate [cytosol] -> 3-Phosphohydroxypyruvate [cytosol] + H+ [C_c] + Nicotinamide adenine dinucleotide - reduced [cytosol] | several | 1.1.1.95 | OG524_CHCC12001_02201 | -
MN6PP: mannose 6-phosphate phosphatase | H2O [C_c] + D-Mannose 6-phosphate [C_c] -> Phosphate [cytosol] + D-Mannose [cytosol] | several | - | OG5948_CHCC3053_02353 | -
2DGULRx: _2-dehydro-L-gulonate reductase (NADH) | H+ [C_c] + 2-Dehydro-L-gulonate [cytosol] + Nicotinamide adenine dinucleotide - reduced [cytosol] -> L-Idonate [cytosol] + Nicotinamide adenine dinucleotide [cytosol] | several | - | OG5683_CHCC3053_01255 | -
2DGULRy: _2-dehydro-L-gulonate reductase (NADPH) | Nicotinamide adenine dinucleotide phosphate - reduced [cytosol] + H+ [C_c] + 2-Dehydro-L-gulonate [cytosol] -> L-Idonate [cytosol] + Nicotinamide adenine dinucleotide phosphate [cytosol] | several | - | OG5683_CHCC3053_01255 | -
23PDE2pp: _2',3'-cyclic-nucleotide phosphodiesterase (UMP) (periplasm) | 2',3'-Cyclic UMP + H2O -> H+ + 3'-UMP | periplasm | 3.1.4.16 | OG442_CHCC3053_05104 | -
3NTD2pp: _3'-nucleotidase (UMP) (periplasm) | 3'-UMP + H2O -> Uridine + Phosphate | periplasm | 3.1.3.6 | OG442_CHCC3053_05104 | -
HSK: homoserine kinase | L-Homoserine [C_c] + ATP [C_c] -> ADP [C_c] + H+ [C_c] + O-Phospho-L-homoserine [cytosol] | several | 2.7.1.39 | OG643_CHCC11562_00596 | -
THRS: threonine synthase | H2O [C_c] + O-Phospho-L-homoserine [cytosol] -> L-Threonine [cytosol] + Phosphate [cytosol] | several | 4.2.3.1 | OG454_CHCC11562_00747 | -
THRD_L: L-threonine deaminase | L-Threonine [cytosol] -> 2-Oxobutanoate [C_c] + Ammonium [cytosol] | several | 4.3.1.19 | unknown gene or OG1398_CHCC4433_02045 or OG5528_CHCC3053_05702 | -
OBTFL: _2-Oxobutanoate formate lyase | 2-Oxobutanoate [C_c] + Coenzyme A [C_c] -> Propanoyl-CoA [cytosol] + Formate [cytosol] | several | 2.3.1, 2.3.1.54 | unknown genes and OG702_NP_267970.1)) or (unknown gene and OG702_NP_267970.1) or (unknown gene and OG702_NP_267970.1) | -
MCITS: _2-methylcitrate synthase | Propanoyl-CoA [cytosol] + H2O [C_c] + Oxaloacetate [cytosol] -> 2-Methylcitrate [cytosol] + H+ [C_c] + Coenzyme A [C_c] | several | 2.3.3.5 | OG1762_CHCC11547_02287 | -
CYANSTpp: Cyanide sulfurtransferase (periplasmic) | Hydrogen cyanide + Thiosulfate -> Thiocyanate + Sulfite + H+ | periplasm | 2.8.1.1 | OG2324_CHCC11877_00691 | -
NDPK4: nucleoside-diphosphate kinase (ATP:dTDP) | DTDP + ATP <-> ADP + DTTP | C_c | 2.7.4.6 | unknown gene or OG4362_CHCC3053_02519 | -
NTPP7: Nucleoside triphosphate pyrophosphorylase (dttp) | H2O + DTTP -> Diphosphate + H+ + DTMP | C_c | 3.6.1.19, 3.6.1.9 | unknown gene or OG109_CHCC5614_01601 | -
NTD5: _5'-nucleotidase (dTMP) | H2O [C_c] + DTMP [C_c] -> Phosphate [cytosol] + Thymidine [C_c] | several | 3.1.3.35, 3.1.3.5, 3.1.3.89 | unknown gene or OG1170_CHCC12001_00986 or OG6454_CHCC3053_05418 | -
NDPK2: nucleoside-diphosphate kinase (ATP:UDP) | UDP + ATP <-> UTP + ADP | C_c | 2.7.4.6 | unknown gene or OG4362_CHCC3053_02519 | -
GALUi: UTP-glucose-1-phosphate uridylyltransferase (irreversible) | UTP [C_c] + H+ [C_c] + D-Glucose 1-phosphate [cytosol] -> Diphosphate [C_c] + UDPglucose [C_c] | several | 2.7.7.64, 2.7.7.9 | OG255_CHCC12087_00451 | -
UDPGD: UDPglucose 6-dehydrogenase | H2O [C_c] + UDPglucose [C_c] + 2 Nicotinamide adenine dinucleotide [cytosol] -> UDP-D-glucuronate [cytosol] + 3 H+ [C_c] + 2 Nicotinamide adenine dinucleotide - reduced [cytosol] | several | 1.1.1.22 | OG3378_CHCC12076_00902 | -
GALT1: galactosyltransferase I (LPS core synthesis) | glucosyl-inner core oligosaccharide lipid A [cytosol] + UDPglucose [C_c] -> UDP [C_c] + H+ [C_c] + galactosyl-glucosyl-inner core oligosaccharide lipid A [cytosol] | several | - | OG5533_CHCC2289_02423 | -
GLCTR3: glucosyltransferase III (LPS core synthesis) | glucosyl-galactosyl-glucosyl-inner core oligosaccharide lipid A [cytosol] + UDPglucose [C_c] -> UDP [C_c] + H+ [C_c] + glucosyl-glucosyl-galactosyl-glucosyl-inner core oligosaccharide lipid A [cytosol] | several | - | OG3938_CHCC5614_02463 | -
RNTR4c: ribonucleoside-triphosphate reductase (UTP) (flavodoxin) | UTP [C_c] + flavodoxin (reduced) [cytosol] -> H2O [C_c] + flavodoxin (oxidized) [cytosol] + dUTP [cytosol] | several | - | (unknown gene and OG7082_CHCC3370_02485) or (OG7022_CHCC3053_04473 and OG7082_CHCC3370_02485 and unknown genes and OG7022_CHCC3053_04473) or unknown gene | -
NDPK6: nucleoside-diphosphate kinase (ATP:dUDP) | dUDP [cytosol] + ATP [C_c] <-> ADP [C_c] + dUTP [cytosol] | several | 2.7.4.6 | unknown gene or OG4362_CHCC3053_02519 | -
DUTPDP: dUTP diphosphatase | H2O [C_c] + dUTP [cytosol] -> dUMP [cytosol] + Diphosphate [C_c] + H+ [C_c] | several | 3.6.1.-, 3.6.1.23, 3.6.1.9 | OG5_CHCC4421_04974 or OG109_CHCC5614_01601 | -
TMDS: thymidylate synthase | dUMP [cytosol] + 5,10-Methylenetetrahydrofolate [cytosol] -> DTMP [C_c] + 7,8-Dihydrofolate [C_c] | several | 2.1.1.45 | OG5679_CHCC3053_05632 | -
NTD1: _5'-nucleotidase (dUMP) | dUMP [cytosol] + H2O [C_c] -> Deoxyuridine [cytosol] + Phosphate [cytosol] | several | 3.1.3.5, 3.1.3.89 | unknown gene or OG1170_CHCC12001_00986 or OG6454_CHCC3053_05418 | -
FLDR: flavodoxin reductase (NADPH) | Nicotinamide adenine dinucleotide phosphate - reduced [cytosol] + H+ [C_c] + flavodoxin (oxidized) [cytosol] -> flavodoxin (reduced) [cytosol] + Nicotinamide adenine dinucleotide phosphate [cytosol] | several | 1.19.1.1, 1.19.1. | (unknown gene and OG7022_CHCC3053_04473) or unknown gene | -
RNTR3c: ribonucleoside-triphosphate reductase (CTP) (flavodoxin) | CTP [cytosol] + flavodoxin (reduced) [cytosol] -> H2O [C_c] + dCTP [cytosol] + flavodoxin (oxidized) [cytosol] | several | - | (unknown gene and OG7082_CHCC3370_02485) or unknown genes and OG7022_CHCC3053_04473) or (OG7022_CHCC3053_04473 and OG7082_CHCC3370_02485 and unknown gene) | -
NDPK7: nucleoside-diphosphate kinase (ATP:dCDP) | dCDP [cytosol] + ATP [C_c] <-> ADP [C_c] + dCTP [cytosol] | several | 2.7.4.6 | unknown gene or OG4362_CHCC3053_02519 | -
NTPP3: Nucleoside triphosphate pyrophosphorylase (dctp) | H2O [C_c] + dCTP [cytosol] -> H+ [C_c] + Diphosphate [C_c] + DCMP [C_c] | several | 3.6.1.12, 3.6.1.65, 3.6.1.9 | OG109_CHCC5614_01601 or OG7108_CHCC3053_03853 or unknown gene | -
NTD3: _5'-nucleotidase (dCMP) | H2O [C_c] + DCMP [C_c] -> Phosphate [cytosol] + Deoxycytidine [C_c] | several | 3.1.3.5, 3.1.3.89 | unknown gene or OG6454_CHCC3053_05418 | -
RNTR2c: ribonucleoside-triphosphate reductase (GTP) (flavodoxin) | flavodoxin (reduced) [cytosol] + GTP [cytosol] -> H2O [C_c] + flavodoxin (oxidized) [cytosol] + dGTP [cytosol] | several | - | (OG7022_CHCC3053_04473 and OG7082_CHCC3370_02485 and unknown genes and OG7022_CHCC3053_04473) or (unknown gene and OG7082_CHCC3370_02485) or unknown gene | -
NDPK5: nucleoside-diphosphate kinase (ATP:dGDP) | ATP [C_c] + dGDP [cytosol] <-> ADP [C_c] + dGTP [cytosol] | several | 2.7.4.6 | unknown gene or OG4362_CHCC3053_02519 | -
RNTR1c: ribonucleoside-triphosphate reductase (ATP) (flavodoxin) | flavodoxin (reduced) [cytosol] + ATP [C_c] -> H2O [C_c] + flavodoxin (oxidized) [cytosol] + dATP [cytosol] | several | - | (OG7022_CHCC3053_04473 and OG7082_CHCC3370_02485 and unknown genes and OG7082_CHCC3370_02485) or (unknown gene and OG7022_CHCC3053_04473) or unknown gene | -
NDPK1: nucleoside-diphosphate kinase (ATP:GDP) | ATP [C_c] + GDP [cytosol] <-> ADP [C_c] + GTP [cytosol] | several | 2.7.4.6 | unknown gene or OG4362_CHCC3053_02519 | -
PA161abcpp: phosphatidate transport via ABC system (n-C16:1, periplasm) | 1,2-dihexadec-9-enoyl-sn-glycerol 3-phosphate [cytosol] + H2O [C_c] + ATP [C_c] -> Phosphate [cytosol] + 1,2-dihexadec-9-enoyl-sn-glycerol 3-phosphate [periplasm] + ADP [C_c] + H+ [C_c] | several | - | OG4961_CHCC3053_01297 | -
LACZ: b-galactosidase | H2O [C_c] + Lactose [cytosol] -> D-Galactose [C_c] + D-Glucose [C_c] | several | 3.2.1.108, 3.2.1.23 | OG2641_NP_268137.2 | -
ZN2abcpp: Zinc (Zn+2) ABC transporter (periplasm) | Zinc [cytosol] + H2O [C_c] + ATP [C_c] -> Phosphate [cytosol] + Zinc [periplasm] + ADP [C_c] + H+ [C_c] | several | 3.6.3.5 | OG3814_CHCC2289_00819 | -
METDabcpp: D-methionine transport via ABC system (periplasm) | D-Methionine [periplasm] + H2O [C_c] + ATP [C_c] -> Phosphate [cytosol] + D-Methionine [cytosol] + ADP [C_c] + H+ [C_c] | several | - | unknown gene and OG6306_CHCC3053_01323 | -
HPPPNt2rpp: _3-(3-hydroxyphenyl)propionate transport via proton symport, reversible (periplasm) | H+ [periplasm] + 3-(3-hydroxy-phenyl)propionate [periplasm] <-> H+ [C_c] + 3-(3-hydroxy-phenyl)propionate [cytosol] | several | - | OG5341_CHCC3053_05663 | -
GLCP2: glycogen phosphorylase | Phosphate + branching glycogen -> D-Glucose 1-phosphate | cytosol | 2.4.1.1 | unknown gene or OG1755_CHCC4421_04079 | -
GLGC: glucose-1-phosphate adenylyltransferase | H+ [C_c] + ATP [C_c] + D-Glucose 1-phosphate [cytosol] -> Diphosphate [C_c] + ADPglucose [cytosol] | several | 2.7.7.27 | OG1687_CHCC11563_00478 | -
GLCS1: glycogen synthase (ADPGlc) | ADPglucose [cytosol] -> Glycogen [cytosol] + H+ [C_c] + ADP [C_c] | several | 2.4.1.21 | OG1560_llmg_1872 | -
GLCP: glycogen phosphorylase | Glycogen + Phosphate -> D-Glucose 1-phosphate | cytosol | - | unknown gene or OG1755_CHCC4421_04079 | -
METabcpp: L-methionine transport via ABC system (periplasm) | H2O [C_c] + ATP [C_c] + L-Methionine [periplasm] -> Phosphate [cytosol] + L-Methionine [C_c] + ADP [C_c] + H+ [C_c] | several | - | unknown gene and OG6306_CHCC3053_01323 | -
METAT: methionine adenosyltransferase | H2O [C_c] + ATP [C_c] + L-Methionine [C_c] -> Diphosphate [C_c] + Phosphate [cytosol] + S-Adenosyl-L-methionine [cytosol] | several | 2.5.1.6 | OG209_CHCC2289_01931 | -
CPPPGO2: Oxygen Independent coproporphyrinogen-III oxidase | Coproporphyrinogen III [cytosol] + 2 S-Adenosyl-L-methionine [cytosol] -> 2 CO2 [cytosol] + Protoporphyrinogen IX [cytosol] + 2 5'-Deoxyadenosine [cytosol] + 2 L-Methionine [C_c] | several | 1.3.98.3, 1.3.99.22 | OG544_CHCC4421_00494 | -
5DOAN: _5'-deoxyadenosine nuclosidase | H2O [C_c] + 5'-Deoxyadenosine [cytosol] -> 5'-deoxyribose [cytosol] + Adenine [cytosol] | several | - | OG6261_CHCC3053_05526 | -
NTPP9: Nucleoside triphosphate pyrophosphorylase (itp) | H2O [C_c] + ITP [cytosol] -> Diphosphate [C_c] + H+ [C_c] + IMP [cytosol] | several | 3.6.1.-, 3.6.1.8, 3.6.1.9 | OG1187_CHCC12088_01030 | -
ARAI: L-arabinose isomerase | L-Arabinose <-> L-Ribulose | cytosol | 5.3.1.4, 5.3.1.5 | OG5127_CHCC3053_05704 | -
HG2abcpp: Mercury (Hg+2) ABC transporter (periplasm) | H2O [C_c] + Hg2+ [cytosol] + ATP [C_c] -> Phosphate [cytosol] + Hg2+ [periplasm] + ADP [C_c] + H+ [C_c] | several | - | OG3814_CHCC2289_00819 | -
PA180abcpp: phosphatidate transport via ABC system (n-C18:0, periplasm) | 1,2-dioctadecanoyl-sn-glycerol 3-phosphate [cytosol] + H2O [C_c] + ATP [C_c] -> 1,2-dioctadecanoyl-sn-glycerol 3-phosphate [periplasm] + Phosphate [cytosol] + ADP [C_c] + H+ [C_c] | several | - | OG4961_CHCC3053_01297 | -
FALDH2: formaldehyde dehydrogenase | hydroxymethylglutathione [cytosol] + Nicotinamide adenine dinucleotide [cytosol] <-> H+ [C_c] + S-Formylglutathione [cytosol] + Nicotinamide adenine dinucleotide - reduced [cytosol] | several | 1.1.1, 1.1.1.284 | OG5664_CHCC3053_05690 | -
SFGTHi: S-Formylglutathione hydralase | H2O [C_c] + S-Formylglutathione [cytosol] -> H+ [C_c] + Reduced glutathione [cytosol] + Formate [cytosol] | several | 3.1.2.12 | unknown gene or OG1146_CHCC4433_02409 | -
GTHOr: glutathione oxidoreductase | Oxidized glutathione [cytosol] + Nicotinamide adenine dinucleotide phosphate - reduced [cytosol] + H+ [C_c] <-> 2 Reduced glutathione [cytosol] + Nicotinamide adenine dinucleotide phosphate [cytosol] | several | 1.8.1.7 | OG5199_CHCC3053_02291 | -
MDDCP5pp: murein D,D-carboxypeptidase (murein5p3p) (periplasm) | H2O + two linked disacharide pentapeptide and tripeptide murein units (uncrosslinked, middle of chain) -> two linked disacharide tetrapeptide and tripeptide murein units (uncrosslinked, middle of chain) + D-Alanine | periplasm | 3.4.16.4 | OG5269_CHCC3053_02591 or unknown gene | -
PE160abcpp: phosphatidylethanolamine transport via ABC system (n-C16:0, periplasm) | H2O [C_c] + phosphatidylethanolamine (dihexadecanoyl, n-C16:0) [cytosol] + ATP [C_c] -> phosphatidylethanolamine (dihexadecanoyl, n-C16:0) [periplasm] + H+ [C_c] + Phosphate [cytosol] + ADP [C_c] | several | - | OG4961_CHCC3053_01297 | -
HETZK: hydroxyethylthiazole kinase | 4-Methyl-5-(2-hydroxyethyl)-thiazole [cytosol] + ATP [C_c] -> ADP [C_c] + H+ [C_c] + 4-Methyl-5-(2-phosphoethyl)-thiazole [cytosol] | several | 2.7.1.50 | OG6008_CHCC3053_04505 | -
GUI1: glucuronate isomerase (D-glucuronate) | D-Glucuronate <-> D-Fructuronate | cytosol | 5.3.1.12 | OG1561_CHCC4421_02673 | -
MANAO: Mannonate oxidoreductase | D-Mannonate [cytosol] + Nicotinamide adenine dinucleotide [cytosol] <-> H+ [C_c] + Nicotinamide adenine dinucleotide - reduced [cytosol] + D-Fructuronate [cytosol] | several | 1.1.1.57 | OG1616_CHCC10675_01316 | -
GUI2: glucuronate isomerase (D-galacturonate) | D-Galacturonate <-> D-Tagaturonate | cytosol | 5.3.1.12 | OG1561_CHCC4421_02673 | -
RZ5PP: alpha-ribazole 5-phosphate phosphatase | H2O [C_c] + N1-(5-Phospho-alpha-D-ribosyl)-5,6-dimethylbenzimidazole [cytosol] -> Phosphate [cytosol] + N1-(alpha-D-ribosyl)-5,6-dimethylbenzimidazole [cytosol] | several | 3.1.3.73 | OG4217_CHCC6086_01558 | -
CU1abcpp: Copper (Cu +1) ABC transporter (periplasm) | H2O [C_c] + ATP [C_c] + Cu+ [cytosol] -> ADP [C_c] + Phosphate [cytosol] + H+ [C_c] + Cu+ [periplasm] | several | 3.6.3.54 | OG405_CHCC12001_01315 | -
CU1Opp: Cuprous Oxidase (Cu+1) | 4 H+ + O2 + 4 Cu+ -> 2 H2O + 4 Cu2+ | periplasm | 1.16.3 | OG2257_CHCC4421_03448 | -
GALCTNt2pp: D-galactonate transport via proton symport (periplasm) | H+ [periplasm] + D-Galactonate [periplasm] -> H+ [C_c] + D-Galactonate [cytosol] | several | - | OG6015_CHCC3053_04511 | -
23PDE4pp: _2',3'-cyclic-nucleotide phosphodiesterase (CMP) (periplasm) | H2O + 2',3'-Cyclic CMP -> H+ + 3'-cmp | periplasm | 3.1.4.16 | OG442_CHCC3053_05104 | -
3NTD4pp: _3'-nucleotidase (CMP) (periplasm) | H2O + 3'-cmp -> Phosphate + Cytidine | periplasm | 3.1.3.6 | OG442_CHCC3053_05104 | -
PG181abcpp: phosphatidylglycerol transport via ABC system (n-C18:1, periplasm) | H2O [C_c] + Phosphatidylglycerol (dioctadec-11-enoyl, n-C18:1) [cytosol] + ATP [C_c] -> Phosphate [cytosol] + Phosphatidylglycerol (dioctadec-11-enoyl, n-C18:1) [periplasm] + ADP [C_c] + H+ [C_c] | several | - | OG4961_CHCC3053_01297 | -
NTPP11: Nucleoside triphosphate pyrophosphorylase (xtp) | H2O [C_c] + XTP [cytosol] -> Diphosphate [C_c] + Xanthosine 5'-phosphate [cytosol] + H+ [C_c] | several | 3.6.1.-, 3.6.1.66 | OG1187_CHCC12088_01030 | -
NADDP: NAD diphosphatase | H2O [C_c] + Nicotinamide adenine dinucleotide [cytosol] -> 2 H+ [C_c] + NMN [cytosol] + AMP [C_c] | several | 3.6.1.22, 3.6.1.9 | unknown gene or OG138_CHCC12076_00205 | -
NMNAT: nicotinamide-nucleotide adenylyltransferase | H+ [C_c] + ATP [C_c] + NMN [cytosol] -> Diphosphate [C_c] + Nicotinamide adenine dinucleotide [cytosol] | several | 2.7.7.1, 2.7.7.18 | OG311_CHCC3053_05988 or OG545_CHCC3027_01860 | -
PRMICI: _1-(5-phosphoribosyl)-5-[(5-phosphoribosylamino)methylideneamino)imidazole-4-carboxamide isomerase | 1-(5-Phosphoribosyl)-5-[(5-phosphoribosylamino)methylideneamino]imidazole-4-carboxamide [C_c] <-> 5-[(5-phospho-1-deoxyribulos-1-ylamino)methylideneamino]-1-(5-phosphoribosyl)imidazole-4-carboxamide [cytosol] | several | 5.3.1.16 | OG1162_CHCC12088_01656 | -
2DGLCNRy: _2-dehydro-D-gluconate reductase (NADPH) | Nicotinamide adenine dinucleotide phosphate - reduced [cytosol] + H+ [C_c] + 2-Dehydro-D-gluconate [cytosol] -> D-Gluconate [cytosol] + Nicotinamide adenine dinucleotide phosphate [cytosol] | several | 1.1.1.215 | OG5683_CHCC3053_01255 | -
2DGLCNRx: _2-dehydro-D-gluconate reductase (NADH) | H+ [C_c] + 2-Dehydro-D-gluconate [cytosol] + Nicotinamide adenine dinucleotide - reduced [cytosol] -> D-Gluconate [cytosol] + Nicotinamide adenine dinucleotide [cytosol] | several | - | OG5683_CHCC3053_01255 | -
K2L4Aabcpp: KDO(2)-lipid IV A transport via ABC system (periplasm) | KDO(2)-lipid IV(A) [cytosol] + H2O [C_c] + ATP [C_c] -> KDO(2)-lipid IV(A) [periplasm] + Phosphate [cytosol] + ADP [C_c] + H+ [C_c] | several | - | OG4961_CHCC3053_01297 | -
GMHEPPA: D-glycero-D-manno-heptose 1,7-bisphosphate phosphatase | H2O [C_c] + D-Glycero-D-manno-heptose 1,7-bisphosphate [cytosol] -> D-Glycero-D-manno-heptose 1-phosphate [cytosol] + Phosphate [cytosol] | several | - | OG1890_CHCC3370_01459 | -
PG140abcpp: phosphatidylglycerol transport via ABC system (n-C14:0, periplasm) | Phosphatidylglycerol (ditetradecanoyl, n-C14:0) [cytosol] + H2O [C_c] + ATP [C_c] -> Phosphate [cytosol] + Phosphatidylglycerol (ditetradecanoyl, n-C14:0) [periplasm] + ADP [C_c] + H+ [C_c] | several | - | OG4961_CHCC3053_01297 | -
PROGLYabcpp: L-Prolinylglycine (Pro-Gly) transport via ABC system (periplasm) | L-Prolinylglycine [periplasm] + H2O [C_c] + ATP [C_c] -> Phosphate [cytosol] + L-Prolinylglycine [cytosol] + ADP [C_c] + H+ [C_c] | several | - | OG3965_CHCC5614_01090 and unknown gene | -
AGMH: N-Acetyl-D-glucosamine(anhydrous)N-Acetylmuramyl beta -1,4-N-acetylglucosaminidase | N-Acetyl-D-glucosamine(anhydrous)N-Acetylmuramic acid [cytosol] + H2O [C_c] -> N-Acetyl-D-glucosamine [cytosol] + 1,6-anhydrous-N-Acetylmuramate [cytosol] | several | - | OG1567_llmg_0494 | -
ACGAMK: N-acetylglucosamine kinase | ATP [C_c] + N-Acetyl-D-glucosamine [cytosol] -> ADP [C_c] + H+ [C_c] + N-Acetyl-D-glucosamine 6-phosphate [cytosol] | several | 2.7.1.59 | OG2688_CHCC3370_02148 | -
ADPRDP: ADPribose diphosphatase | H2O [C_c] + ADPribose [C_c] -> alpha-D-Ribose 5-phosphate [cytosol] + 2 H+ [C_c] + AMP [C_c] | several | 3.6.1.13 | OG835_CHCC10675_00149 | -
AGM4PCP: N-Acetyl-D-glucosamine(anhydrous)N-Acetylmuramyl-tetrapeptide L,D-carboxypeptidase | H2O [C_c] + N-Acetyl-D-glucosamine(anhydrous)N-Acetylmuramyl-tetrapeptide [cytosol] -> D-Alanine [C_c] + N-Acetyl-D-glucosamine(anhydrous)N-Acetylmuramyl-tripeptide [cytosol] | several | - | OG1930_CHCC3053_05468 | -
AGM3PH: N-Acetyl-D-glucosamine(anhydrous)N-Acetylmuramyl-tripeptide beta -1,4-N-acetylglucosaminidase | H2O [C_c] + N-Acetyl-D-glucosamine(anhydrous)N-Acetylmuramyl-tripeptide [cytosol] -> 1,6-anhydrous-N-Acetylmuramyl-tripeptide [cytosol] + N-Acetyl-D-glucosamine [cytosol] | several | - | OG1567_llmg_0494 | -
PA181abcpp: phosphatidate transport via ABC system (n-C18:1, periplasm) | H2O [C_c] + 1,2-dioctadec-11-enoyl-sn-glycerol 3-phosphate [cytosol] + ATP [C_c] -> H+ [C_c] + Phosphate [cytosol] + ADP [C_c] + 1,2-dioctadec-11-enoyl-sn-glycerol 3-phosphate [periplasm] | several | - | OG4961_CHCC3053_01297 | -
SADT2: Sulfate adenyltransferase | GTP [cytosol] + H2O [C_c] + Sulfate [cytosol] + ATP [C_c] -> Diphosphate [C_c] + Phosphate [cytosol] + GDP [cytosol] + Adenosine 5'-phosphosulfate [cytosol] | several | 2.7.7.4 | unknown gene and OG210_CHCC4421_03029 | -
ISETACabcpp: isethionate transport via ABC system (periplasm) | H2O [C_c] + Isethionic acid [periplasm] + ATP [C_c] -> H+ [C_c] + Phosphate [cytosol] + ADP [C_c] + Isethionic acid [cytosol] | several | - | (unknown gene and OG6067_CHCC3053_04144) or unknown gene | -
MNNH: D-mannonate hydrolyase | D-Mannonate [cytosol] -> H2O [C_c] + 2-Dehydro-3-deoxy-D-gluconate [cytosol] | several | 4.2.1.8 | OG1103_CHCC11877_00144 | -
GPDDA5: Glycerophosphodiester phosphodiesterase (Glycerophosphoinositol) | H2O [C_c] + sn-Glycero-3-phospho-1-inositol [cytosol] -> Glycerol 3-phosphate [C_c] + myo-Inositol [cytosol] + H+ [C_c] | several | 3.1.4.44 | OG662_CHCC3370_00608 | -
G3PT: glycerol-3-phosphatase | Glycerol 3-phosphate [C_c] + H2O [C_c] -> Glycerol [C_c] + Phosphate [cytosol] | several | 3.1.3.2, 3.1.3.21 | OG5948_CHCC3053_02353 | -
GLYCDx: Glycerol dehydrogenase | Glycerol [C_c] + Nicotinamide adenine dinucleotide [cytosol] -> Dihydroxyacetone [C_c] + H+ [C_c] + Nicotinamide adenine dinucleotide - reduced [cytosol] | several | 1.1.1.6 | OG1102_CHCC6086_02178 | -
ALCD19: alcohol dehydrogenase (glycerol) | H+ [C_c] + Nicotinamide adenine dinucleotide - reduced [cytosol] + D-Glyceraldehyde [cytosol] <-> Glycerol [C_c] + Nicotinamide adenine dinucleotide [cytosol] | several | 1.1.1.21, 1.1.1.72 | OG5664_CHCC3053_05690 | -
GPDDA3: Glycerophosphodiester phosphodiesterase (Glycerophosphoserine) | H2O [C_c] + Glycerophosphoserine [cytosol] -> Glycerol 3-phosphate [C_c] + L-Serine [cytosol] + H+ [C_c] | several | 3.1.4.46 | OG662_CHCC3370_00608 | -
GPDDA2: Glycerophosphodiester phosphodiesterase (Glycerophosphoethanolamine) | H2O [C_c] + sn-Glycero-3-phosphoethanolamine [cytosol] -> Ethanolamine [cytosol] + H+ [C_c] + Glycerol 3-phosphate [C_c] | several | 3.1.4.2, 3.1.4.46 | OG662_CHCC3370_00608 | -
GPDDA1: Glycerophosphodiester phosphodiesterase (Glycerophosphocholine) | H2O [C_c] + sn-Glycero-3-phosphocholine [cytosol] -> Glycerol 3-phosphate [C_c] + Choline [C_c] + H+ [C_c] | several | 3.1.4.2, 3.1.4.46 | OG662_CHCC3370_00608 | -
AGM4PH: N-Acetyl-D-glucosamine(anhydrous)N-Acetylmuramyl-tetrapeptide beta -1,4-N-acetylglucosaminidase | H2O [C_c] + N-Acetyl-D-glucosamine(anhydrous)N-Acetylmuramyl-tetrapeptide [cytosol] -> 1,6-anhydrous-N-Acetylmuramyl-tetrapeptide [cytosol] + N-Acetyl-D-glucosamine [cytosol] | several | - | OG1567_llmg_0494 | -
AM4PCP: anhydrous-N-Acetylmuramyl-tetrapeptide L,D-carboxypeptidase | 1,6-anhydrous-N-Acetylmuramyl-tetrapeptide [cytosol] + H2O [C_c] -> 1,6-anhydrous-N-Acetylmuramyl-tripeptide [cytosol] + D-Alanine [C_c] | several | - | OG1930_CHCC3053_05468 | -
ALLTN: allantoinase | Allantoin [cytosol] + H2O [C_c] -> H+ [C_c] + Allantoate [cytosol] | several | 3.5.2.5 | OG5246_CHCC3053_02356 | -
PGP141abcpp: phosphatidylglycerophosphate transport via ABC system (n-C14:1, periplasm) | H2O [C_c] + Phosphatidylglycerophosphate (ditetradec-7-enoyl, n-C14:1) [cytosol] + ATP [C_c] -> Phosphatidylglycerophosphate (ditetradec-7-enoyl, n-C14:1) [periplasm] + H+ [C_c] + Phosphate [cytosol] + ADP [C_c] | several | - | OG4961_CHCC3053_01297 | -
LALDO2x: D-Lactaldehyde:NAD+ 1-oxidoreductase | H+ [C_c] + Methylglyoxal [cytosol] + Nicotinamide adenine dinucleotide - reduced [cytosol] -> D-Lactaldehyde [cytosol] + Nicotinamide adenine dinucleotide [cytosol] | several | 1.1.1.78, 1.1.1.79 | OG1102_CHCC6086_02178 | -
GLYOX: hydroxyacylglutathione hydrolase | H2O [C_c] + (R)-S-Lactoylglutathione [cytosol] -> Reduced glutathione [cytosol] + H+ [C_c] + D-Lactate [cytosol] | several | 3.1.2.6 | OG802_CHCC11806_02122 | -
LDH_D2: D-lactate dehydrogenase | D-Lactate [cytosol] + Ubiquinone-8 [C_c] -> Pyruvate [cytosol] + Ubiquinol-8 [C_c] | several | - | OG1857_CHCC11562_02491 | -
ACGK: acetylglutamate kinase | ATP [C_c] + N-Acetyl-L-glutamate [cytosol] -> ADP [C_c] + N-Acetyl-L-glutamyl 5-phosphate [cytosol] | several | 2.7.2.8 | OG1526_CHCC6052_00237 | -
LIPAabcpp: lipid A transport via ABC system (periplasm) | H2O [C_c] + KDO(2)-lipid (A) [cytosol] + ATP [C_c] -> Phosphate [cytosol] + KDO(2)-lipid (A) [periplasm] + ADP [C_c] + H+ [C_c] | several | - | OG4961_CHCC3053_01297 | -
PA140abcpp: phosphatidate transport via ABC system (n-C14:0, periplasm) | 1,2-ditetradecanoyl-sn-glycerol 3-phosphate [cytosol] + H2O [C_c] + ATP [C_c] -> Phosphate [cytosol] + 1,2-ditetradecanoyl-sn-glycerol 3-phosphate [periplasm] + ADP [C_c] + H+ [C_c] | several | - | OG4961_CHCC3053_01297 | -
AAMYL: alpha-amylase | 1,4-alpha-D-glucan -> Maltohexaose | cytosol | - | OG2661_CHCC6086_01488 | -
MLTG4: Maltodextrin glucosidase (maltohexaose) | H2O [C_c] + Maltohexaose [cytosol] -> D-Glucose [C_c] + Maltopentaose [cytosol] | several | 3.2.1.20 | OG1273_CHCC10675_01368 | -
MLTG3: Maltodextrin glucosidase (maltopentaose) | H2O [C_c] + Maltopentaose [cytosol] -> D-Glucose [C_c] + Maltotetraose [C_c] | several | 3.2.1.20, 3.2.1.74 | OG1509_CHCC4433_00804 | -
MLTG2: Maltodextrin glucosidase (maltotetraose) | H2O + Maltotetraose -> D-Glucose + Maltotriose | C_c | - | OG1509_CHCC4433_00804 | -
MLTG1: Maltodextrin glucosidase (maltotriose) | H2O [C_c] + Maltotriose [C_c] -> Maltose [cytosol] + D-Glucose [C_c] | several | 3.2.1.20 | OG1273_CHCC10675_01368 | -
AMALT1: Amylomaltase (maltotriose) | Maltose [cytosol] + Maltotriose [C_c] -> D-Glucose [C_c] + Maltotetraose [C_c] | several | 2.4.1.25 | OG2030_CHCC11547_00041 | -
AMALT2: Amylomaltase (maltotetraose) | Maltose [cytosol] + Maltotetraose [C_c] -> Maltopentaose [cytosol] + D-Glucose [C_c] | several | 2.4.1.25 | OG2030_CHCC11547_00041 | -
AMALT3: Amylomaltase (maltopentaose) | Maltopentaose [cytosol] + Maltose [cytosol] -> D-Glucose [C_c] + Maltohexaose [cytosol] | several | 2.4.1.25 | OG2030_CHCC11547_00041 | -
AMALT4: Amylomaltase (maltohexaose) | Maltose [cytosol] + Maltohexaose [cytosol] -> D-Glucose [C_c] + Maltoheptaose [cytosol] | several | 2.4.1.25 | OG2030_CHCC11547_00041 | -
MLTG5: Maltodextrin glucosidase (maltoheptaose) | H2O [C_c] + Maltoheptaose [cytosol] -> D-Glucose [C_c] + Maltohexaose [cytosol] | several | 3.2.1.20 | OG1273_CHCC10675_01368 | -